A KEGG organism pathway
Organism: Lachnospiraceae bacterium oral taxon 500 (Prokaryotes > Bacteria > Clostridia > unclassified Lachnospiraceae)
Projected from a reference pathway through KEGG orthologs, so not all of it need apply to this organism.

## Reaction sequence 1
1) Tetrahydrofolate => 5,10-Methylenetetrahydrofolate. 5,10-Methylenetetrahydrofolate + Glycine + H2O <=> Tetrahydrofolate + L-Serine (R00945, EC 2.1.2.1). Catalysed by glycine hydroxymethyltransferase: C3V36_09870.
2) 5,10-Methylenetetrahydrofolate <=> 5,10-Methenyltetrahydrofolate. 5,10-Methylenetetrahydrofolate + NADP+ <=> 5,10-Methenyltetrahydrofolate + NADPH (R01220, EC 1.5.1.5). Catalysed by methylenetetrahydrofolate dehydrogenase (NADP+) / methenyltetrahydrofolate cyclohydrolase: C3V36_06320.
3) 5,10-Methenyltetrahydrofolate <=> 10-Formyltetrahydrofolate. 5,10-Methenyltetrahydrofolate + H2O <=> 10-Formyltetrahydrofolate + H+ (R01655, EC 3.5.4.9). Catalysed by methylenetetrahydrofolate dehydrogenase (NADP+) / methenyltetrahydrofolate cyclohydrolase: C3V36_06320.
4) 10-Formyltetrahydrofolate => Tetrahydrofolate. Tetrahydrofolate + Formate + ATP <=> ADP + Orthophosphate + 10-Formyltetrahydrofolate (R00943, EC 6.3.4.3). Catalysed by formate--tetrahydrofolate ligase: C3V36_06315.

## Reaction sequence 2 (genes listed for only part of it)
1) L-Glutamine => Carbamoyl phosphate. Reaction R00575. No gene is listed for this step.
2) Carbamoyl phosphate => N-Carbamoyl-L-aspartate. Carbamoyl phosphate + L-Aspartate <=> Orthophosphate + N-Carbamoyl-L-aspartate (R01397, EC 2.1.3.2). Catalysed by aspartate carbamoyltransferase catalytic subunit: C3V36_02255; aspartate carbamoyltransferase regulatory subunit: C3V36_02250.
3) N-Carbamoyl-L-aspartate => (S)-Dihydroorotate. (S)-Dihydroorotate + H2O <=> N-Carbamoyl-L-aspartate (R01993, EC 3.5.2.3). Catalysed by dihydroorotase: C3V36_10410.
4) (S)-Dihydroorotate => Orotate. (S)-Dihydroorotate + NAD+ <=> Orotate + H+ + NADH (R01869, EC 1.3.1.14). Catalysed by dihydroorotate dehydrogenase electron transfer subunit: C3V36_10405; dihydroorotate dehydrogenase (NAD+) catalytic subunit: C3V36_10400.
5) Orotate + 5-Phospho-alpha-D-ribose 1-diphosphate => Orotidine 5'-phosphate. Orotidine 5'-phosphate + Diphosphate <=> Orotate + 5-Phospho-alpha-D-ribose 1-diphosphate (R01870, EC 2.4.2.10). Catalysed by orotate phosphoribosyltransferase: C3V36_00315.
6) Orotidine 5'-phosphate => UMP. Orotidine 5'-phosphate <=> UMP + CO2 (R00965, EC 4.1.1.23). Catalysed by orotidine-5'-phosphate decarboxylase: C3V36_00320.

## Reaction sequence 3 (genes listed for only part of it)
1) IMP => N6-(1,2-Dicarboxyethyl)-AMP. GTP + IMP + L-Aspartate <=> GDP + Orthophosphate + N6-(1,2-Dicarboxyethyl)-AMP (R01135, EC 6.3.4.4). Catalysed by adenylosuccinate synthase: C3V36_03625.
2) N6-(1,2-Dicarboxyethyl)-AMP => AMP. N6-(1,2-Dicarboxyethyl)-AMP <=> Fumarate + AMP (R01083, EC 4.3.2.2). Catalysed by adenylosuccinate lyase: C3V36_00835.
3) AMP => ADP. ATP + AMP <=> 2 ADP (R00127, EC 2.7.4.3). Catalysed by adenylate kinase: C3V36_12685.
4) ADP => ATP. Reaction R00331. No gene is listed for this step.

## Reaction sequence 4 (genes listed for only part of it)
1) UMP <=> UDP. ATP + UMP <=> ADP + UDP (R00158, EC 2.7.4.22). Catalysed by uridylate kinase: pyrH (C3V36_02320).
2) UDP <=> UTP. Reaction R00156. No gene is listed for this step.
3) UTP => CTP. ATP + UTP + Ammonia <=> ADP + Orthophosphate + CTP (R00571, EC 6.3.4.2). Catalysed by CTP synthase: C3V36_04160. Alternatively: ATP + UTP + L-Glutamine + H2O <=> ADP + Orthophosphate + CTP + L-Glutamate (R00573, EC 6.3.4.2). Catalysed by CTP synthase: C3V36_04160.
4) CTP <=> CDP. Reaction R00570. No gene is listed for this step.

## Reaction sequence 5 (genes listed for only part of it)
1) Pantothenate => D-4'-Phosphopantothenate. ATP + Pantothenate <=> ADP + D-4'-Phosphopantothenate (R03018, EC 2.7.1.33). Catalysed by type III pantothenate kinase: C3V36_02010.
2) D-4'-Phosphopantothenate => (R)-4'-Phosphopantothenoyl-L-cysteine. Reaction R04230 or R04231. No gene is listed for this step.
3) (R)-4'-Phosphopantothenoyl-L-cysteine => Pantetheine 4'-phosphate. Reaction R03269. No gene is listed for this step.
4) Pantetheine 4'-phosphate => Dephospho-CoA. ATP + Pantetheine 4'-phosphate <=> Diphosphate + Dephospho-CoA (R03035, EC 2.7.7.3). Catalysed by pantetheine-phosphate adenylyltransferase: C3V36_11765.
5) Dephospho-CoA => CoA. ATP + Dephospho-CoA <=> ADP + CoA (R00130, EC 2.7.1.24). Catalysed by dephospho-CoA kinase: C3V36_10715.

## Further reactions
* L-Glutamate => L-Glutamyl-tRNA(Glu). tRNA(Glu) + L-Glutamate + ATP <=> L-Glutamyl-tRNA(Glu) + Diphosphate + AMP (R05578, EC 6.1.1.17). Catalysed by glutamyl-tRNA synthetase: C3V36_08955.
* Coproporphyrinogen III => Protoporphyrinogen IX. Coproporphyrinogen III + 2 S-Adenosyl-L-methionine <=> Protoporphyrinogen IX + 2 CO2 + 2 L-Methionine + 2 5'-Deoxyadenosine (R06895, EC 1.3.98.3). Catalysed by oxygen-independent coproporphyrinogen III oxidase: C3V36_14395.
* 3-Ketoglutaryl-[acp] methyl ester => 3-Hydroxyglutaryl-[acp] methyl ester. 3-Ketoglutaryl-[acp] methyl ester + NADPH + H+ <=> 3-Hydroxyglutaryl-[acp] methyl ester + NADP+ (R10116, EC 1.1.1.100). Catalysed by 3-oxoacyl-[acyl-carrier protein] reductase: C3V36_04195, C3V36_04220.
* 3-Ketopimeloyl-[acp] methyl ester => 3-Hydroxypimeloyl-[acp] methyl ester. 3-Ketopimeloyl-[acp] methyl ester + NADPH + H+ <=> 3-Hydroxypimeloyl-[acp] methyl ester + NADP+ (R10120, EC 1.1.1.100). Catalysed by 3-oxoacyl-[acyl-carrier protein] reductase: C3V36_04195, C3V36_04220.
* 5-Amino-6-(5'-phospho-D-ribitylamino)uracil => 5-Amino-6-(1-D-ribitylamino)uracil. 5-Amino-6-(5'-phospho-D-ribitylamino)uracil + H2O <=> 5-Amino-6-(1-D-ribitylamino)uracil + Orthophosphate (R07280, EC 3.1.3.104). Catalysed by 5-amino-6-(5-phospho-D-ribitylamino)uracil phosphatase: C3V36_08805.
* Riboflavin => FMN. ATP + Riboflavin <=> ADP + FMN (R00549, EC 2.7.1.26). Catalysed by riboflavin kinase / FMN adenylyltransferase: ribF (C3V36_11580).
* FMN => FAD. ATP + FMN <=> Diphosphate + FAD (R00161, EC 2.7.7.2). Catalysed by riboflavin kinase / FMN adenylyltransferase: ribF.
* Adenylyl-[sulfur-carrier protein] => Thiocarboxy-[sulfur-carrier protein]. [Enzyme]-S-sulfanylcysteine + Adenylyl-[sulfur-carrier protein] + Reduced acceptor <=> AMP + Thiocarboxy-[sulfur-carrier protein] + [Enzyme]-cysteine + Acceptor (R07461, EC 2.8.1.4). Catalysed by tRNA uracil 4-sulfurtransferase: C3V36_14040.
* Nicotinate D-ribonucleotide => Deamino-NAD+. ATP + Nicotinate D-ribonucleotide <=> Diphosphate + Deamino-NAD+ (R03005, EC 2.7.7.18). Catalysed by nicotinate-nucleotide adenylyltransferase: nadD (C3V36_10360).
* Deamino-NAD+ => NAD+. ATP + Deamino-NAD+ + L-Glutamine + H2O <=> AMP + Diphosphate + NAD+ + L-Glutamate (R00257, EC 6.3.5.1). Catalysed by NAD+ synthase (glutamine-hydrolysing): C3V36_11655.
* D-Fructose 6-phosphate => D-Mannose 6-phosphate. D-Mannose 6-phosphate <=> D-Fructose 6-phosphate (R00772, EC 5.3.1.8). Catalysed by mannose-6-phosphate isomerase: C3V36_02950, C3V36_03245.
* Dihydrofolate <=> Tetrahydrofolate. Tetrahydrofolate + NAD+ <=> Dihydrofolate + NADH + H+ (R00936, EC 1.5.1.3). Catalysed by dihydrofolate reductase: C3V36_02205.
* Dihydrofolate <=> Tetrahydrofolate. Tetrahydrofolate + NADP+ <=> Dihydrofolate + NADPH + H+ (R00939, EC 1.5.1.3). Catalysed by dihydrofolate reductase: C3V36_02205.
* beta-D-Glucuronoside => D-Glucuronate. H2O + beta-D-Glucuronoside <=> D-Glucuronate + Alcohol (R01478, EC 3.2.1.31). Catalysed by beta-glucuronidase: C3V36_12880.
* 2-Dehydropantoate => (R)-Pantoate. (R)-Pantoate + NADP+ <=> 2-Dehydropantoate + NADPH + H+ (R02472, EC 1.1.1.169). Catalysed by 2-dehydropantoate 2-reductase: C3V36_01090.
* Thiamine => Thiamin diphosphate. ATP + Thiamine <=> AMP + Thiamin diphosphate (R00619, EC 2.7.6.2). Catalysed by thiamine pyrophosphokinase: C3V36_10515.
* NAD+ => NADP+. ATP + NAD+ <=> ADP + NADP+ (R00104, EC 2.7.1.23). Catalysed by NAD+ kinase: C3V36_13655.
* Dihydrofolate <=> Folate. Dihydrofolate + NAD+ <=> Folate + NADH + H+ (R02235, EC 1.5.1.3). Catalysed by dihydrofolate reductase: C3V36_02205.
* Folate => Tetrahydrofolate. Tetrahydrofolate + 2 NAD+ <=> Folate + 2 NADH + 2 H+ (R00937, EC 1.5.1.3). Catalysed by dihydrofolate reductase: C3V36_02205.
* Folate => Tetrahydrofolate. Tetrahydrofolate + 2 NADP+ <=> Folate + 2 NADPH + 2 H+ (R00940, EC 1.5.1.3). Catalysed by dihydrofolate reductase: C3V36_02205.
* Dihydrofolate <=> Folate. Dihydrofolate + NADP+ <=> Folate + NADPH + H+ (R02236, EC 1.5.1.3). Catalysed by dihydrofolate reductase: C3V36_02205.
* Enzyme N6-(dihydrolipoyl)lysine <=> Enzyme N6-(lipoyl)lysine. Enzyme N6-(dihydrolipoyl)lysine + NAD+ <=> Enzyme N6-(lipoyl)lysine + NADH + H+ (R07618, EC 1.8.1.4). Catalysed by dihydrolipoyl dehydrogenase: lpdA (C3V36_12945).
* L-Methionine => S-Adenosyl-L-methionine. Orthophosphate + Diphosphate + S-Adenosyl-L-methionine <=> ATP + L-Methionine + H2O (R00177, EC 2.5.1.6). Catalysed by S-adenosylmethionine synthetase: C3V36_05405.
* Nicotinate => Nicotinate D-ribonucleotide. Nicotinate D-ribonucleotide + Diphosphate + ADP + Orthophosphate <=> Nicotinate + 5-Phospho-alpha-D-ribose 1-diphosphate + ATP + H2O + H+ (R01724, EC 6.3.4.21). Catalysed by nicotinate phosphoribosyltransferase: C3V36_04600.
* L-Cysteine => [Enzyme]-S-sulfanylcysteine. [Enzyme]-cysteine + L-Cysteine <=> [Enzyme]-S-sulfanylcysteine + L-Alanine (R07460, EC 2.8.1.7). Catalysed by cysteine desulfurase: C3V36_10155, C3V36_14045.
* Octanoic acid => [Lipoyl-carrier protein E2]-N6-octanoyl-L-lysine. ATP + Octanoic acid + Lipoyl-carrier protein E2 <=> [Lipoyl-carrier protein E2]-N6-octanoyl-L-lysine + AMP + Diphosphate (R12429, EC 6.3.1.20). Catalysed by lipoate---protein ligase: C3V36_12940.
* 7,8-Dihydrobiopterin => Tetrahydrobiopterin. Tetrahydrobiopterin + NADP+ <=> 7,8-Dihydrobiopterin + NADPH + H+ (R11765, EC 1.5.1.3). Catalysed by dihydrofolate reductase: C3V36_02205.

The pathway described above: Biosynthesis of cofactors - Lachnospiraceae bacterium oral taxon 500
KEGG pathway lbw01240
Class: Pathway map

## Modules complete in this genome
* C1-unit interconversion, prokaryotes (M00140)
